Biosynthesis of vancomycin group antibiotics in Streptococcus macedonicus (strain ACA-DC 198)
Subsystem of Path2Models BMID000000141786, a genome-scale metabolic model of Streptococcus macedonicus (strain ACA-DC 198). It holds 1 reaction and 1 gene.
The model assigns no subsystems; reactions are grouped by the KEGG pathway of their KEGG reaction, so a group may be only a fragment of its pathway. Arrows are two-way because the pipeline did not curate directions.

1. dTDPglucose 4,6-hydro-lyase (MNXR5009_i), EC 4.2.1.46
   H2O + dTDP-4-dehydro-6-deoxy-alpha-D-glucose ⇌ dTDP-alpha-D-glucose  (intracellular)
   Genes: SMA_0764
   KEGG R06513